Path2Models BMID000000141312: Reactions with no subsystem (part 3 of 3)
Organism: Metallosphaera cuprina (strain Ar-4)
381 reactions and 274 genes.

- H(+) + a cis-delta13-3-oxo-C32:1-[acp] + NADPH <-> a cis-delta13-3-hydroxyC32:1-[acp] + NADP(+) in the intracellular. MNXR64039_i (EC 1.1.1.100), encoded by MetaCyc_GHTI_1205_MONOMER.
- H(+) + a 3-oxo-petroslinoyl-[acp] + NADPH <-> a (R)-3-hydroxypetroselinoyl-[acp] + NADP(+) in the intracellular. MNXR23888_i (EC 1.1.1.100), encoded by MetaCyc_GHTI_1205_MONOMER.
- H(+) + a 3-oxo-glutaryl-[acp] methyl ester + NADPH <-> a 3R-hydroxyglutaryl-[acp] methyl ester + NADP(+) in the intracellular. MNXR21506_i (EC 1.1.1.100), encoded by MetaCyc_GHTI_1205_MONOMER.
- H(+) + a cis,cis-delta17,29-3-oxo-C48:2-[acp] + NADPH <-> a cis,cis-delta17,29-3-hydroxyC48:2-[acp] + NADP(+) in the intracellular. MNXR64079_i (EC 1.1.1.100), encoded by MetaCyc_GHTI_1205_MONOMER.
- H(+) + a cis-delta9-3-oxo-C28:1-[acp] + NADPH <-> a cis-delta9-3-hydroxyC28:1-[acp] + NADP(+) in the intracellular. MNXR64035_i (EC 1.1.1.100), encoded by MetaCyc_GHTI_1205_MONOMER.
- H(+) + a cis-delta11-3-oxo-C30:1-[acp] + NADPH <-> a cis-delta11-3-hydroxyC30:1-[acp] + NADP(+) in the intracellular. MNXR64021_i (EC 1.1.1.100), encoded by MetaCyc_GHTI_1205_MONOMER.
- H(+) + NADPH + a 3-oxo-palmitoyl-[acp] <-> an (R)-3-hydroxypalmitoyl-[acp] + NADP(+) in the intracellular. MNXR23882_i (EC 1.1.1.100), encoded by MetaCyc_GHTI_1205_MONOMER.
- H(+) + a cis-delta21-3-oxo-C40:1-[acp] + NADPH <-> a cis-delta21-3-hydroxyC40:1-[acp] + NADP(+) in the intracellular. MNXR64043_i (EC 1.1.1.100), encoded by MetaCyc_GHTI_1205_MONOMER.
- H(+) + a cis-delta19-3-oxo-C38:1-[acp] + NADPH <-> a cis-delta19-3-hydroxyC38:1-[acp] + NADP(+) in the intracellular. MNXR64012_i (EC 1.1.1.100), encoded by MetaCyc_GHTI_1205_MONOMER.
- H(+) + a cis,cis-delta13,25-3-oxo-C44:2-[acp] + NADPH <-> a cis,cis-delta13,25-3-hydroxyC44:2-[acp] + NADP(+) in the intracellular. MNXR64031_i (EC 1.1.1.100), encoded by MetaCyc_GHTI_1205_MONOMER.
- H(+) + a 3-oxo-cis-vaccenoyl-[acp] + NADPH <-> a (R)-3-hydroxy-cis-vaccenoyl-[acp] + NADP(+) in the intracellular. MNXR23892_i (EC 1.1.1.100), encoded by MetaCyc_GHTI_1205_MONOMER.
- H(+) + a 3-oxo-cis-Δ7-tetradecenoyl-[acp] + NADPH <-> a 3R-hydroxy cis Δ7-tetradecenoyl-[acp] + NADP(+) in the intracellular. MNXR20965_i (EC 1.1.1.100), encoded by MetaCyc_GHTI_1205_MONOMER.
- H(+) + a cis,cis-delta19,31-3-oxo-C50:2-[acp] + NADPH <-> a cis,cis-delta19,31-3-hydroxyC50:2-[acp] + NADP(+) in the intracellular. MNXR64091_i (EC 1.1.1.100), encoded by MetaCyc_GHTI_1205_MONOMER.
- H(+) + a cis,cis-delta11,29-3-oxo-C48:2-[acp] + NADPH <-> a cis,cis-delta11,29-3-hydroxy C48:2-[acp] + NADP(+) in the intracellular. MNXR64085_i (EC 1.1.1.100), encoded by MetaCyc_GHTI_1205_MONOMER.
- H(+) + a cis,cis-delta21,39-3-oxo-C58:2-[acp] + NADPH <-> a cis,cis-delta21,39-3-hydroxyC58:2-[acp] + NADP(+) in the intracellular. MNXR64074_i (EC 1.1.1.100), encoded by MetaCyc_GHTI_1205_MONOMER.
- H(+) + a cis,cis-delta7,19-3-oxo-C38:2-[acp] + NADPH <-> a cis,cis-delta7,19-3-hydroxyC38:2-[acp] + NADP(+) in the intracellular. MNXR64040_i (EC 1.1.1.100), encoded by MetaCyc_GHTI_1205_MONOMER.
- H(+) + a 3-oxo-pimelyl-[acp] methyl ester + NADPH <-> a 3R-hydroxypimelyl-[acp] methyl ester + NADP(+) in the intracellular. MNXR21510_i (EC 1.1.1.100), encoded by MetaCyc_GHTI_1205_MONOMER.
- H(+) + NADPH + a 3-oxoacyl-[acp] <-> NADP(+) + a (3R)-3-hydroxyacyl-[acyl-carrier protein] in the intracellular. MNXR19616_i (EC 1.1.1.100), encoded by MetaCyc_GHTI_1205_MONOMER.
- H(+) + a cis,cis-delta5,23-3-oxo-C42:2-[acp] + NADPH <-> a cis,cis-delta5,23-3-hydroxyC42:2-[acp] + NADP(+) in the intracellular. MNXR64024_i (EC 1.1.1.100), encoded by MetaCyc_GHTI_1205_MONOMER.
- H(+) + a cis,cis-delta15,33-3-oxo-C52:2-[acp] + NADPH <-> a cis,cis-delta15,33-3-hydroxy C52:2-[acp] + NADP(+) in the intracellular. MNXR64017_i (EC 1.1.1.100), encoded by MetaCyc_GHTI_1205_MONOMER.
- H(+) + a 3-oxo-stearoyl-[acp] + NADPH <-> a (R)-3-hydroxystearoyl-[acp] + NADP(+) in the intracellular. MNXR23932_i (EC 1.1.1.100), no gene assigned.
- H(+) + a cis-delta5-3-oxo-C24:1-[acp] + NADPH <-> a cis-delta5-3-hydroxyC24:1-[acp] + NADP(+) in the intracellular. MNXR64080_i (EC 1.1.1.100), no gene assigned.
- H(+) + a cis,cis-delta7,25-3-oxo-C44:2-[acp] + NADPH <-> a cis,cis-delta7,25-3-hydroxyC44:2-[acp] + NADP(+) in the intracellular. MNXR64056_i (EC 1.1.1.100), encoded by MetaCyc_GHTI_1205_MONOMER.
- H(+) + NADPH + a 3-oxo-docosapentaenoyl [acp] <-> NADP(+) + 3R-hydroxy-docosapentaenoyl [acp] in the intracellular. MNXR62742_i (EC 1.1.1.100), no gene assigned.
- H(+) + a 3-oxo-cis-Δ9-hexadecenoyl-[acp] + NADPH <-> a 3R-hydroxy cis Δ9-hexadecenoyl-[acp] + NADP(+) in the intracellular. MNXR20969_i (EC 1.1.1.100), no gene assigned.
- H(+) + NADPH + a 3-oxo-hexanoyl-[acp] <-> an (R)-3-hydroxyhexanoyl-[acp] + NADP(+) in the intracellular. MNXR23864_i (EC 1.1.1.100), no gene assigned.
- H(+) + a cis-delta17-3-oxo-C36:1-[acp] + NADPH <-> a cis-delta17-3-hydroxyC36:1-[acp] + NADP(+) in the intracellular. MNXR64086_i (EC 1.1.1.100), no gene assigned.
- H(+) + NADPH + 3-oxo-eicosatrienoyl-CoA <-> NADP(+) + 3-hydroxy-eicosatrienoyl-CoA in the intracellular. MNXR62733_i (EC 1.1.1.100), encoded by MetaCyc_GHTI_1205_MONOMER.
- H(+) + NADPH + an acetoacetyl-[acp] <-> NADP(+) + a (R)-3-hydroxybutanoyl-[acp] in the intracellular. MNXR23861_i (EC 1.1.1.100), encoded by MetaCyc_GHTI_1205_MONOMER.
- H(+) + an apo glycine-cleavage complex H protein + lipoate + ATP <-> diphosphate(3-) + AMP + a [glycine-cleavage complex H protein] N6-lipoyl-L-lysine in the intracellular. MNXR24114_i (EC 2.7.7.63), encoded by MetaCyc_GHTI_791_MONOMER.
- AMP + a [glycine-cleavage complex H protein] N6-lipoyl-L-lysine <-> an apo glycine-cleavage complex H protein + lipoyl-AMP(1-) in the intracellular. MNXR62758_i (EC 2.7.7.63), encoded by MetaCyc_GHTI_791_MONOMER.
- AMP + a [lipoyl-carrier protein] N6-lipoyl-L-lysine <-> lipoyl-AMP(1-) + lipoylprotein in the intracellular. MNXR63595_i (EC 2.7.7.63), encoded by MetaCyc_GHTI_791_MONOMER.
- ATP + octanoate + lipoylprotein <-> diphosphate(3-) + AMP + a [lipoyl-carrier protein] N6-octanoyl-L-lysine in the intracellular. MNXR63877_i, encoded by MetaCyc_GHTI_791_MONOMER.
- a biotinylated [BCCP monomer] + diphosphate(3-) + AMP <-> a [biotin-carboxyl-carrier protein monomer] + ATP + biotin in the intracellular. MNXR20176_i (EC 6.3.4.15), encoded by MetaCyc_GHTI_287_MONOMER or MetaCyc_GHTI_695_MONOMER or MetaCyc_GHTI_755_MONOMER.
- H(+) + ATP + ribonucleoside diphosphate <-> ribonucleoside triphosphate + ADP in the intracellular. ATP:nucleoside-diphosphate phosphotransferase (EC 2.7.4.6), encoded by MetaCyc_GHTI_30_MONOMER.
- H2O + cis-aconitate(3-) <-> D-threo-isocitrate(3-) in the intracellular. MNXR444_i (EC 4.2.1.3), encoded by MetaCyc_GHTI_776_MONOMER.
- citrate <-> D-threo-isocitrate(3-) in the intracellular. RXN-14047, encoded by MetaCyc_GHTI_776_MONOMER.
- 2 Fe(2+) + 2 dioxygen <-> 2 Fe(3+) + 2 superoxide in the intracellular. MNXR22215_i, no gene assigned.
- H(+) + Fe(2+) + hydrogen peroxide <-> Fe(3+) + H2O + hydroxyl in the intracellular. MNXR62621_i, no gene assigned.
- H(+) + 8-oxo-dGTP <-> dGTP(3-) + hydroxyl in the intracellular. MNXR62372_i, no gene assigned.
- H(+) + 8-oxo-GTP <-> GTP + hydroxyl in the intracellular. MNXR62371_i, no gene assigned.
- 2 H(+) + 2 superoxide <-> hydrogen peroxide + dioxygen in the intracellular. superoxide:superoxide oxidoreductase (EC 1.15.1.1), encoded by MetaCyc_GHTI_406_MONOMER.
- dioxygen + Cl(-) <-> chlorite in the intracellular. chloride:oxygen oxidoreductase (EC 1.13.11.49), encoded by MetaCyc_GHTI_1399_MONOMER.
- H(+) + H2O + (3,4-dihydroxyphenyl)acetate + FAD <-> H(+) + FADH2 + dioxygen + 4-hydroxyphenylacetate in the intracellular. MNXR63548_i (EC 1.14.14.9), encoded by MetaCyc_GHTI_470_MONOMER or MetaCyc_GHTI_1210_MONOMER.
- 2 plastoquinol-9 + dioxygen <-> 2 plastoquinone-9 + 2 H2O + 4 hnu in the intracellular. MNXR26753_i (EC 1.10.3.9), encoded by MetaCyc_GHTI_395_MONOMER.
- 2 H2O + 4 ferricytochrome c <-> 4 a reduced c-type cytochrome + dioxygen in the intracellular. MNXR61914_i (EC 1.9.3.1), encoded by MetaCyc_GHTI_266_MONOMER or MetaCyc_GHTI_1470_MONOMER or MetaCyc_GHTI_1775_MONOMER or MetaCyc_GHTI_1802_MONOMER or MetaCyc_GHTI_1803_MONOMER.
- 2-amino-3-hydroxybutanoic acid <-> glycine + acetaldehyde in the intracellular. MNXR63891_i (EC 4.1.2.5), encoded by MetaCyc_GHTI_598_MONOMER.
- H2O + a protein with N-terminal methionine <-> L-methionine zwitterion + a peptide in the intracellular. MNXR61744_i (EC 3.4.11.18), encoded by MetaCyc_GHTI_171_MONOMER.
- H(+) + acetate + L-methionine zwitterion <-> methanethiol + O-acetyl-L-homoserine zwitterion in the intracellular. O-acetyl-L-homoserine:methanethiol 3-amino-3-carboxypropyltransferase (EC 2.5.1.49, 4.2.99.10), encoded by MetaCyc_GHTI_64_MONOMER.
- protein polypeptide chain <-> a peptide in the intracellular. MNXR61742_i (EC 3.4.11.15, 3.4.11.20, 3.4.11.21, 3.4.11.3, 3.4.11.6, 3.4.18.1, 3.4.21.-, 3.4.21.1, 3.4.21.10, 3.4.21.100, 3.4.21.102, 3.4.21.103, 3.4.21.106, 3.4.21.107, 3.4.21.108, 3.4.21.109, 3.4.21.112, 3.4.21.117, 3.4.21.118, 3.4.21.12, 3.4.21.19, 3.4.21.2, 3.4.21.20, 3.4.21.25, 3.4.21.26, 3.4.21.3, 3.4.21.34, 3.4.21.35, 3.4.21.36, 3.4.21.37, 3.4.21.39, 3.4.21.4, 3.4.21.48, 3.4.21.49, 3.4.21.50, 3.4.21.53, 3.4.21.57, 3.4.21.59, 3.4.21.61, 3.4.21.62, 3.4.21.63, 3.4.21.64, 3.4.21.65, 3.4.21.66, 3.4.21.67, 3.4.21.70, 3.4.21.71, 3.4.21.76, 3.4.21.78, 3.4.21.79, 3.4.21.80, 3.4.21.81, 3.4.21.82, 3.4.21.90, 3.4.21.91, 3.4.21.92, 3.4.21.93, 3.4.21.94, 3.4.21.96, 3.4.21.97, 3.4.21.99, 3.4.22.1, 3.4.22.10, 3.4.22.15, 3.4.22.16, 3.4.22.2, 3.4.22.25, 3.4.22.27, 3.4.22.3, 3.4.22.30, 3.4.22.31, 3.4.22.32, 3.4.22.33, 3.4.22.34, 3.4.22.35, 3.4.22.37, 3.4.22.38, 3.4.22.39, 3.4.22.41, 3.4.22.42, 3.4.22.43, 3.4.22.44, 3.4.22.46, 3.4.22.47, 3.4.22.48, 3.4.22.50, 3.4.22.51, 3.4.22.52, 3.4.22.6, 3.4.22.67, 3.4.22.7, 3.4.22.8, 3.4.23.1, 3.4.23.12, 3.4.23.16, 3.4.23.18, 3.4.23.19, 3.4.23.2, 3.4.23.20, 3.4.23.21, 3.4.23.22, 3.4.23.23, 3.4.23.24, 3.4.23.25, 3.4.23.26, 3.4.23.28, 3.4.23.29, 3.4.23.3, 3.4.23.30, 3.4.23.31, 3.4.23.32, 3.4.23.34, 3.4.23.40, 3.4.23.41, 3.4.23.42, 3.4.23.44, 3.4.23.47, 3.4.23.49, 3.4.23.5, 3.4.24.1, 3.4.24.11, 3.4.24.12, 3.4.24.15, 3.4.24.17, 3.4.24.18, 3.4.24.20, 3.4.24.21, 3.4.24.22, 3.4.24.23, 3.4.24.24, 3.4.24.25, 3.4.24.26, 3.4.24.27, 3.4.24.28, 3.4.24.29, 3.4.24.30, 3.4.24.31, 3.4.24.33, 3.4.24.34, 3.4.24.35, 3.4.24.36, 3.4.24.37, 3.4.24.38, 3.4.24.39, 3.4.24.40, 3.4.24.41, 3.4.24.42, 3.4.24.43, 3.4.24.44, 3.4.24.45, 3.4.24.46, 3.4.24.47, 3.4.24.48, 3.4.24.49, 3.4.24.50, 3.4.24.51, 3.4.24.52, 3.4.24.53, 3.4.24.54, 3.4.24.6, 3.4.24.60, 3.4.24.61, 3.4.24.62, 3.4.24.63, 3.4.24.65, 3.4.24.66, 3.4.24.67, 3.4.24.69, 3.4.24.72, 3.4.24.73, 3.4.24.74, 3.4.24.78, 3.4.24.81, 3.4.24.83, 3.4.24.85, 3.4.25.1, 5.3.4.1), encoded by MetaCyc_GHTI_263_MONOMER or MetaCyc_GHTI_2014_MONOMER or MetaCyc_GHTI_2052_MONOMER.
- H2O + protein polypeptide chain <-> an L-amino acid + a peptide in the intracellular. MNXR61741_i (EC 3.4.11.-, 3.4.11.13, 3.4.11.22, 3.4.11.23), encoded by MetaCyc_GHTI_2003_MONOMER.
- H2O + a peptide <-> an L-amino acid + a peptide in the intracellular. MNXR61739_i (EC 3.4.11.1, 3.4.11.14, 3.4.11.16, 3.4.11.9, 3.4.16.5, 3.4.17.1, 3.4.17.18, 3.4.17.19), encoded by MetaCyc_GHTI_1754_MONOMER or MetaCyc_GHTI_2003_MONOMER.
- 5-L-glutamyl amino acid + a peptide <-> a (5-L-glutamyl)-L-peptide + an L-amino acid in the intracellular. MNXR61958_i (EC 2.3.2.2), encoded by MetaCyc_GHTI_1851_MONOMER.
- dipeptide <-> a peptide in the intracellular. MNXR61752_i (EC 3.4.14.1), encoded by MetaCyc_GHTI_1757_MONOMER.
- ADP + phosphate + succinyl-CoA <-> CoA + succinate(2-) + ATP in the intracellular. MNXR64187_i (EC 6.2.1.5), encoded by MetaCyc_GHTI_674_MONOMER or MetaCyc_GHTI_675_MONOMER.
- H(+) + CoA + succinate(2-) + GTP <-> GDP(2-) + phosphate + succinyl-CoA in the intracellular. MNXR64188_i (EC 6.2.1.4), encoded by MetaCyc_GHTI_674_MONOMER or MetaCyc_GHTI_675_MONOMER.
- H(+) + CoA + itaconate(2-) + GTP <-> itaconyl-CoA(5-) + GDP(2-) + phosphate in the intracellular. Itaconate:CoA ligase (GDP-forming) (EC 6.2.1.4), encoded by MetaCyc_GHTI_674_MONOMER or MetaCyc_GHTI_675_MONOMER.
- H2O + N-acetyl-L-lysine <-> acetate + L-lysinium(1+) in the intracellular. MNXR22679_i, encoded by MetaCyc_GHTI_1930_MONOMER.
- (5-hydroxyindol-3-yl)acetaldehyde + L-cysteine zwitterion <-> 5-hydroxyindole thiazolidine carboxylate + H2O in the intracellular. MNXR21031_i, no gene assigned.
- H(+) + HSO(3)(-) <-> HSO(3)(-) in the intracellular. MNXR23192_i, no gene assigned.
- 3 H2O + [DsrC] persulfide <-> HSO(3)(-) + a DsrC protein with an intramolecular disulfide bond in the intracellular. MNXR21811_i (EC 1.8.99.1), encoded by MetaCyc_GHTI_1133_MONOMER.
- a DsrC protein with an intramolecular disulfide bond + hydrogen sulfide <-> [DsrC] persulfide in the intracellular. MNXR37478_i, no gene assigned.
- 3 H2O + [DsrC] persulfide <-> HSO(3)(-) + a DsrC sulfur carrier protein in the intracellular. MNXR21790_i (EC 1.8.99.1), encoded by MetaCyc_GHTI_1133_MONOMER.
- a DsrC protein with an intramolecular disulfide bond <-> a DsrC sulfur carrier protein in the intracellular. MNXR21792_i, no gene assigned.
- coenzyme M + Coenzyme B <-> CoM-S-S-CoB(4-) in the intracellular. Coenzyme B:coenzyme M:methanophenazine oxidoreductase (EC 1.8.98.1), encoded by MCUP_RS03525 [Mcup_0685] or MCUP_RS03545 [Mcup_0689] or MCUP_RS03520 [Mcup_0684] or MCUP_RS03540 [Mcup_0688] or MCUP_RS03530 [Mcup_0686].
- methanophenazine + coenzyme M + coenzyme B(3-) <-> CoM-S-S-CoB(4-) + dihydromethanophenazine in the intracellular. MNXR8196_i (EC 1.8.98.1), encoded by MetaCyc_GHTI_708_MONOMER or MetaCyc_GHTI_712_MONOMER or MetaCyc_GHTI_713_MONOMER.
- isocitrate(3-) <-> citrate in the intracellular. citrate hydroxymutase (EC 4.2.1.3), encoded by acnA [Mcup_0752].
- (2S)-2-isopropylmalate(2-) <-> (2R,3S)-3-isopropylmalate(2-) in the intracellular. 3-isopropylmalate dehydratase (EC 4.2.1.33), encoded by MCUP_RS06145 [Mcup_1308] or MCUP_RS06140 [Mcup_1307] or MetaCyc_GHTI_1330_MONOMER or MetaCyc_GHTI_1331_MONOMER.
- (S)-4,5-dihydroxypentane-2,3-dione <-> (2S,4S)-2-methyl-2,4-dihydroxydihydrofuran-3-one in the intracellular. MNXR20792_i, no gene assigned.
- H2O + (2S,4S)-2-methyl-2,4-dihydroxydihydrofuran-3-one <-> (2S,4S)-2-methyl-2,3,3,4-tetrahydroxytetrahydrofuran in the intracellular. MNXR20794_i, no gene assigned.
- (S)-4,5-dihydroxypentane-2,3-dione <-> (2R,4S)-2-methyl-2,4-dihydroxydihydrofuran-3-one in the intracellular. MNXR62124_i, no gene assigned.
- H2O + (2R,4S)-2-methyl-2,4-dihydroxydihydrofuran-3-one <-> (2R,4S)-2-methyltetrahydrofuran-2,3,3,4-tetrol in the intracellular. MNXR62125_i, no gene assigned.
- beta-D-glucose 1-phosphate(2-) <-> alpha-D-glucose 1-phosphate(2-) in the intracellular. MNXR37313_i, no gene assigned.
- linear maltodextrin + phosphate <-> linear maltodextrin + alpha-D-glucose 1-phosphate(2-) in the intracellular. 1,4-alpha-D-Glucan:orthophosphate alpha-D-glucosyltransferase (EC 2.4.1.1), no gene assigned.
- starch + H2O <-> D-glucopyranose + linear maltodextrin + beta-maltose in the intracellular. MNXR62565_i (EC 3.2.1.-), encoded by MetaCyc_GHTI_841_MONOMER.
- alpha,alpha-trehalose + linear maltodextrin <-> a maltooligosyl-trehalose in the intracellular. MNXR61690_i (EC 3.2.1.141), encoded by MetaCyc_GHTI_841_MONOMER.
- linear maltodextrin <-> a maltooligosyl-trehalose in the intracellular. MNXR61837_i (EC 5.4.99.15), encoded by MetaCyc_GHTI_1236_MONOMER.
- linear maltodextrin + alpha-D-glucose <-> linear maltodextrin + beta-maltose in the intracellular. MNXR62566_i (EC 2.4.1.25), no gene assigned.
- H2O + glycogen <-> linear maltodextrin in the intracellular. MNXR63227_i (EC 3.2.1.68), encoded by MetaCyc_GHTI_1235_MONOMER.
- H2O + alpha-maltotriose <-> beta-maltose + alpha-D-glucose in the intracellular. MNXR39720_i (EC 3.2.1.20), encoded by MetaCyc_GHTI_1237_MONOMER.
- starch + H2O <-> glucose + beta-maltose in the intracellular. MNXR61672_i (EC 3.2.1.1), encoded by MetaCyc_GHTI_841_MONOMER.
- beta-D-glucose + alpha-maltotetraose <-> alpha-maltotriose + beta-maltose in the intracellular. MNXR39730_i (EC 2.4.1.25), no gene assigned.
- alpha-maltotriose + alpha-D-glucose 1-phosphate(2-) <-> alpha-maltotetraose + phosphate in the intracellular. MNXR39737_i (EC 2.4.1.1), no gene assigned.
- H2O + limit dextrin <-> alpha-maltotetraose + a debranched limit dextrin in the intracellular. MNXR63884_i (EC 3.2.1.33), encoded by MetaCyc_GHTI_838_MONOMER or MetaCyc_GHTI_1235_MONOMER.
- H2O + alpha-D-glucose <-> alpha-D-glucose + alpha-D-glucose in the intracellular. MNXR62020_i (EC 3.2.1.20), encoded by MetaCyc_GHTI_1237_MONOMER.
- H2O + alpha-maltose <-> 2 alpha-D-glucose in the intracellular. MNXR14493_i (EC 3.2.1.107, 3.2.1.20, 3.2.1.22, 3.2.1.48, 3.2.1.84), encoded by MetaCyc_GHTI_1237_MONOMER.
- ADP + alpha-D-glucose <-> ADP-D-glucose + alpha-D-glucose in the intracellular. MNXR61972_i (EC 2.4.1.21), encoded by MetaCyc_GHTI_842_MONOMER.
- H2O + alpha-D-glucose <-> alpha-maltohexaose + alpha-D-glucose in the intracellular. MNXR61734_i (EC 3.2.1.1, 3.2.1.98), encoded by MetaCyc_GHTI_841_MONOMER.
- H2O + alpha-D-glucose <-> alpha-maltopentaose + alpha-D-glucose in the intracellular. MNXR61869_i (EC 3.2.1.1), encoded by MetaCyc_GHTI_841_MONOMER.
- H2O + alpha-D-glucose 1-phosphate(2-) <-> D-glucopyranose + phosphate in the intracellular. D-Glucose-1-phosphate phosphohydrolase (EC 3.1.3.10), no gene assigned.
- limit dextrin + alpha-D-glucose 1-phosphate(2-) <-> glycogen + phosphate in the intracellular. MNXR61973_i (EC 2.4.1.1), no gene assigned.
- 7-cyano-7-deazaguanine + guanine at position 15 of an archaeal tRNA <-> preQ0 at position 15 of an archaeal tRNA + guanine in the intracellular. MNXR21947_i (EC 2.4.2.-), encoded by MetaCyc_GHTI_2055_MONOMER.
- peptidylproline (ω = 180) <-> peptidylproline (ω = 0) in the intracellular. MNXR49336_i (EC 5.2.1.8), encoded by MetaCyc_GHTI_2039_MONOMER.
- H(+) + GMP(3-) + adenosylcobalamin 5'-phosphate <-> adenosylcobinamide-GDP + alpha-ribazole 5'-phosphate(2-) in the intracellular. MNXR11325_i (EC 2.7.8.26), encoded by MetaCyc_GHTI_1899_MONOMER.
- a tRNA pseudouridine38-40 <-> a tRNA uridine38-40 in the intracellular. MNXR48354_i (EC 5.4.99.12), encoded by MetaCyc_GHTI_1891_MONOMER.
- H2O + Asn-tRNA(Asn) <-> 2 H(+) + L-asparagine zwitterion + tRNA(Asn) in the intracellular. MNXR62606_i (EC 3.1.1.29), encoded by MetaCyc_GHTI_1890_MONOMER.
- H2O + N-substituted aminoacyl-tRNA <-> an N-substituted amino acid + polynucleotide in the intracellular. MNXR61873_i (EC 3.1.1.29), encoded by MetaCyc_GHTI_1890_MONOMER.
- H2O + adenosylcobalamin 5'-phosphate <-> adenosylcobalamin + phosphate in the intracellular. MNXR9339_i (EC 3.1.3.73), no gene assigned.
- hypoglycin A + glutathione <-> hypoglycin B + L-cysteinylglycine in the intracellular. MNXR23659_i (EC 2.3.2.2), encoded by MetaCyc_GHTI_1851_MONOMER.
- (Z)-but-2-ene-1,2,3-tricarboxylate + H2O <-> (2S,3S)-2-methylcitrate(3-) in the intracellular. MNXR33677_i (EC 4.2.1.79), encoded by MetaCyc_GHTI_1813_MONOMER.
- H2O + trans-2-methylaconitate <-> (2S,3S)-2-methylcitrate(3-) in the intracellular. MNXR34061_i (EC 4.2.1.117), encoded by MetaCyc_GHTI_1813_MONOMER.
- cyclobutadipyrimidine <-> DNA-Adjacent-Pyrimidines in the intracellular. MNXR61929_i (EC 4.1.99.3), encoded by MetaCyc_GHTI_1672_MONOMER.
- (6R)-5,10-methenyltetrahydrofolate + ADP + phosphate <-> (6S)-5-formyltetrahydrofolate(2-) + ATP in the intracellular. MNXR2316_i (EC 6.3.3.2), encoded by MetaCyc_GHTI_1621_MONOMER.
- (S)-methylmalonyl-CoA <-> (R)-methylmalonyl-CoA in the intracellular. MNXR62032_i (EC 5.1.99.1), encoded by MetaCyc_GHTI_1541_MONOMER.
- H2O + 5-chloro-4-hydroxy-2-oxopentanoate <-> 5-chloro-5-deoxy-D-ribonate in the intracellular. MNXR21669_i (EC 4.2.1.-), encoded by MetaCyc_GHTI_1453_MONOMER.
- 4a-hydroxytetrahydrobiopterin <-> H2O + 7,8-dihydrobiopterin in the intracellular. MNXR37718_i (EC 4.2.1.96), encoded by MetaCyc_GHTI_1442_MONOMER.
- 10-formyltetrahydrofolate-4a-carbinolamine: C20H21N7O8 <-> q-10-formyldihydrofolate: C20H19N7O7 + H2O in the intracellular. RXN-13908, encoded by MetaCyc_GHTI_1442_MONOMER.
- an AP(apurinic or apyrimidinic) site created by glycosylic bond cleavage <-> AP site removed from DNA in the intracellular. MNXR19648_i (EC 3.1.21.2), encoded by MetaCyc_GHTI_1392_MONOMER.
- ATP + N-acetyl-L-2-aminoadipate <-> N-acetyl-L-2-aminoadipate 6-phosphate + ADP in the intracellular. MNXR22676_i, no gene assigned.
- H2O + ADP ribose 1'',2''-cyclic phosphate <-> H(+) + ADP-D-ribose 1''-phosphate(4-) in the intracellular. MNXR21891_i (EC 3.1.4.-), no gene assigned.
- H2O + ADP-D-ribose 1''-phosphate(4-) <-> ADP-D-ribose + phosphate in the intracellular. MNXR9408_i (EC 3.1.3.84), no gene assigned.
- DNA combined with exogenous DNA to form a recombinational junction <-> resolution of recombinational junction formation of two intact strands in the intracellular. MNXR19655_i (EC 3.1.22.4), encoded by MetaCyc_GHTI_368_MONOMER or MetaCyc_GHTI_1226_MONOMER.
- H2O + thiamine(1+) monophosphate(2-) <-> thiamine(1+) + phosphate in the intracellular. MNXR5047_i (EC 3.1.3.2), encoded by MetaCyc_GHTI_1077_MONOMER.
- a DNA containing pyrimidine dimer + H2O <-> a DNA containing abasic site in the intracellular. MNXR61737_i (EC 3.2.2.17), encoded by MetaCyc_GHTI_891_MONOMER.
- a 3'-terminal unsaturated sugar + a 5'-phosphopolynucleotide <-> a DNA containing abasic site in the intracellular. MNXR20028_i (EC 4.2.99.18), encoded by MetaCyc_GHTI_186_MONOMER.
- H(+) + D-hexose 6-phosphate + ADP <-> D-hexose + ATP in the intracellular. ATP:D-hexose 6-phosphotransferase (EC 2.7.1.1), encoded by MetaCyc_GHTI_869_MONOMER.
- H2O + a long-linear glucan <-> a short glucan in the intracellular. MNXR22480_i (EC 3.2.1.1), encoded by MetaCyc_GHTI_841_MONOMER.
- starch + H2O <-> a large-branched glucan in the intracellular. MNXR22478_i (EC 3.2.1.1), encoded by MetaCyc_GHTI_841_MONOMER.
- ATP + cob(I)yrinate a,c-diamide <-> adenosylcob(III)yrinate a,c-diamide + triphosphate(4-) in the intracellular. MNXR62102_i (EC 2.5.1.17), encoded by MetaCyc_GHTI_355_MONOMER or MetaCyc_GHTI_656_MONOMER.
- a negatively supercoiled DNA <-> a relaxed DNA in the intracellular. MNXR20040_i (EC 5.99.1.2), encoded by MetaCyc_GHTI_490_MONOMER or MetaCyc_GHTI_491_MONOMER.
- a tRNA pseudouridine55 <-> a tRNA uridine55 in the intracellular. MNXR9190_i (EC 5.4.99.25), encoded by MetaCyc_GHTI_486_MONOMER.
- AMP + RNase II substrate with no poly-A tail <-> RNase II poly-A substrate mRNA in the intracellular. MNXR24324_i (EC 3.1.13.1), encoded by MetaCyc_GHTI_459_MONOMER.
- single-stranded DNA <-> a short RNA Segment in the intracellular. MNXR63873_i (EC 2.7.7.-), encoded by MetaCyc_GHTI_142_MONOMER or MetaCyc_GHTI_383_MONOMER or MetaCyc_GHTI_454_MONOMER.
- a DNA containing a apyrimidinic site <-> a damaged DNA pyrimidine in the intracellular. MNXR24138_i (EC 4.2.99.18), encoded by MetaCyc_GHTI_186_MONOMER.
- pyruvate + an electron-transfer-related quinol <-> an electron-transfer-related quinone + (R)-lactate in the intracellular. MNXR49244_i (EC 1.1.5.-), encoded by MetaCyc_GHTI_1675_MONOMER.
- 2 H(+) + 2 a reduced cytochrome c-553 + pyruvate <-> 2 an oxidized cytochrome c-553 + (R)-lactate in the intracellular. MNXR61446_i (EC 1.1.2.5), encoded by MetaCyc_GHTI_1675_MONOMER.
- H2O + dATP + an oxidized flavodoxin <-> ATP + a reduced flavodoxin in the intracellular. MNXR24365_i, no gene assigned.
- H2O + dCTP(3-) + an oxidized flavodoxin <-> a reduced flavodoxin + CTP(3-) in the intracellular. MNXR24363_i, no gene assigned.
- H2O + an oxidized flavodoxin + dUTP(3-) <-> UTP (3-) + a reduced flavodoxin in the intracellular. MNXR24364_i, no gene assigned.
- dipeptide <-> a small peptide in the intracellular. MNXR49443_i, encoded by MetaCyc_GHTI_1757_MONOMER.
- H2O + a protein-L-tyrosine phosphate <-> a [protein]-L-tyrosine + phosphate in the intracellular. MNXR20666_i (EC 3.1.3.48), encoded by MetaCyc_GHTI_892_MONOMER.
- a protein with oxidized disulfide bonds <-> a protein with reduced sulfide groups in the intracellular. MNXR20312_i, encoded by MetaCyc_GHTI_786_MONOMER.
- glycine + L-tyrosine zwitterion + L-aspartate(1-) + L-lysinium(1+) + L-threonine zwitterion + L-isoleucine zwitterion + L-leucine zwitterion + L-valine zwitterion + L-argininium(1+) + L-asparagine zwitterion + glutamate(1-) + L-glutamine zwitterion + L-proline + L-histidine zwitterion + L-alanine zwitterion + L-serine + L-cysteine zwitterion + L-methionine zwitterion + L-phenylalanine + L-tryptophan zwitterion + AMP + GMP(3-) + CMP + UMP(2-) + dAMP + dGMP(2-) + dCMP(2-) + dTMP + glycogen + ATP -> ADP + phosphate + biomass in the biomass. BIOMASS_REACTION, no gene assigned.
- H2O + dADP + an oxidized NrdH glutaredoxin-like protein <-> ADP + a reduced NrdH glutaredoxin-like protein in the intracellular. MNXR63987_i (EC 1.17.4.-), no gene assigned.
- CDP + an oxidized NrdH glutaredoxin-like protein <-> H2O + dCDP + a reduced NrdH glutaredoxin-like protein in the intracellular. MNXR62119_i (EC 1.17.4.-), no gene assigned.
- UDP + a reduced NrdH glutaredoxin-like protein <-> H2O + dUDP + an oxidized NrdH glutaredoxin-like protein in the intracellular. MNXR63986_i (EC 1.17.4.-), no gene assigned.
- ATP + protein polypeptide chain <-> a phosphoprotein + ADP in the intracellular. ATP:protein phosphotransferase (EC 2.7.1.13, 2.7.11.1, 2.7.11.10, 2.7.11.11, 2.7.11.12, 2.7.11.13, 2.7.11.17, 2.7.11.21, 2.7.11.22, 2.7.11.24, 2.7.11.25, 2.7.11.30, 2.7.11.8, 2.7.11.9, 2.7.12.1, 2.7.12.2), encoded by MetaCyc_GHTI_450_MONOMER or MetaCyc_GHTI_1087_MONOMER or MetaCyc_GHTI_1334_MONOMER or MetaCyc_GHTI_1463_MONOMER.
- H2O + a phosphoprotein <-> protein polypeptide chain + phosphate in the intracellular. Phosphoprotein phosphohydrolase (EC 3.1.3.16), encoded by MetaCyc_GHTI_892_MONOMER.